191610.3 (emmamglass/ProbioticsAndWomensHealth): Folate biosynthesis
Organism: Corynebacterium atypicum
13 reactions and 13 genes.
The model file names no subsystems; reactions are grouped by the subsystem or pathway that their identifiers have in BiGG, VMH, KEGG or MetaCyc, so a group may be only a fragment of its pathway.
Gene identifiers with a prefix, such as cax:CATYP_06510, appear to be sequence matches in KEGG and can belong to other species.

- H2O + GTP → 8-amino-2,12,12-trihydroxy-4,4a,5a,6,9,10,11,11a,12,12a-decahydro-[1,3,2]dioxaphosphinino[4',5':5,6]pyrano[3,2-g]pteridine 2-oxide + PPi + H+ in the cytosol. Molybdenum Cofactor Biosynthesis Protein 1 (EC 4.1.99.18), encoded by cax:CATYP_06510 or mtuh:I917_06110.
- L-Glutamine + Chorismate ⇌ ADC + L-Glutamate in the cytosol. Aminodeoxychorismate Synthase (EC 2.6.1.85), encoded by rha:RHA1_ro06665.
- ATP + L-Glutamate + Dihydropteroate → ADP + Phosphate + H+ + Dihydrofolate in the cytosol. 7,8-dihydrofolate synthetase (EC 6.3.2.12, 6.3.2.17), encoded by cax:CATYP_08125.
- ADC → Pyruvate + H+ + ABEE in the cytosol. Aminodeoxychorismate Lyase (EC 4.1.3.38), encoded by cax:CATYP_08780.
- ABEE + 2-Amino-4-hydroxy-6-hydroxymethyl-7-8-dihydropteridinediphosphate → Dihydropteroate + PPi in the cytosol. (2-amino-4-hydroxy-7,8-dihydropteridin-6-yl)methyl-diphosphate:4-aminobenzoate 2-amino-4-hydroxydihydropteridine-6-methenyltransferase (EC 2.5.1.15), encoded by cax:CATYP_09110 or cax:CATYP_06835.
- 6-hydroxymethyl dihydropterin + ABEE ⇌ H2O + Dihydropteroate in the cytosol. 2-Amino-4-hydroxy-6-hydroxymethyl-7,8-dihydropteridine:4- (EC 2.5.1.15), encoded by cax:CATYP_09110 or cax:CATYP_06835.
- H2O + GTP → Formamidopyrimidine nucleoside triphosphate + H+ in the cytosol. Gtp 8,9-Hydrolase (EC 3.5.4.16), encoded by cfk:CFRA_10345 or lhg:JMUB5056_0323.
- H2O + Formamidopyrimidine nucleoside triphosphate ⇌ 2,5-Diaminopyrimidine nucleoside triphosphate + Formate + H+ in the cytosol. Formamidopyrimidine Nucleoside Triphosphate Amidohydrolase (EC 3.5.4.16), encoded by cfk:CFRA_10345 or lhg:JMUB5056_0323.
- 2,5-Diaminopyrimidine nucleoside triphosphate ⇌ 2,5-Diamino-6-(5'-triphosphoryl-3',4'-trihydroxy-2'-oxopentyl)- amino-4-oxopyrimidine in the cytosol. 2,5-Diaminopyrimidine Nucleoside Triphosphate Mutase (EC 3.5.4.16), encoded by cfk:CFRA_10345 or lhg:JMUB5056_0323.
- 2,5-Diamino-6-(5'-triphosphoryl-3',4'-trihydroxy-2'-oxopentyl)- amino-4-oxopyrimidine → 7,8-Dihydroneopterin 3'-triphosphate + H2O in the cytosol. 2-Amino-4-Hydroxy-6-(Erythro-1,2,3-Trihydroxypropyl) Dihydropteridine Triphosphate Hydrolase (EC 3.5.4.16), encoded by cfk:CFRA_10345 or lhg:JMUB5056_0323.
- 3 H2O + 7,8-Dihydroneopterin 3'-triphosphate → 3 Phosphate + 2 H+ + Dihydroneopterin in the cytosol. 2-Amino-4-Hydroxy-6-(Erythro-1,2,3-Trihydroxypropyl) Dihydropteridine Triphosphate Phosphohydrolase (Alkaline Optimum) (EC 3.1.3.1), encoded by llm:llmg_1854 or chn:A605_10280.
- Dihydroneopterin ⇌ Glycolaldehyde + 6-hydroxymethyl dihydropterin in the cytosol. Dihydroneopterin Aldolase (EC 4.1.2.25), encoded by cax:CATYP_09105.
- ATP + 6-hydroxymethyl dihydropterin ⇌ AMP + 2 H+ + 2-Amino-4-hydroxy-6-hydroxymethyl-7-8-dihydropteridinediphosphate in the cytosol. 2-amino-4-hydroxy-6-hydroxymethyldihydropteridine diphosphokinase (EC 2.7.6.3), encoded by cmq:B840_10945.